One subsystem of AGORA2 Streptococcus agalactiae MRI Z1 217, a genome-scale metabolic model of Streptococcus agalactiae MRI Z1 217, version 2.01: 11 reactions and 5 genes.

reaction | equation | compartment | EC | gene rule | PMID
acetolactate synthase | proton + 2 Pyruvate -> (S)-2-Acetolactate + Carbon dioxide | cytosol | 2.2.1.6 | alsS [WP_000140344.1] | -
pyruvatethiamin diphosphate acetaldehydetransferase | proton + Pyruvate + Thiamine diphosphate -> Carbon dioxide + Hydroxy ethyl Thiamin diphosphate | cytosol | 2.2.1.6 | SAG0165_RS22135 or alsS [WP_000140344.1] | -
3 hydroxyisobutyrate dehydrogenase | 3-hydroxy-2-methylpropanoate + Nicotinamide adenine dinucleotide -> 2-methyl-3-oxopropanoate + proton + Nicotinamide adenine dinucleotide - reduced | cytosol | 1.1.1.31 | SAG0165_RS13555 | -
Isoleucine Transaminase | 2-Oxoglutarate + L-isoleucine <-> 3-methyl-2-oxopentanoate + L-glutamate | cytosol | 2.6.1.42 | 1154880.3.264_18.peg | -
2-oxoisovalerate dehydrogenase (acylating; 3-methyl-2-oxopentanoate) | 3-methyl-2-oxopentanoate + Coenzyme A + Nicotinamide adenine dinucleotide -> 2-methylbutanoyl-CoA(4-) + Carbon dioxide + Nicotinamide adenine dinucleotide - reduced | cytosol | 1.2.1.25 | - | -
Leucine Transaminase | 2-Oxoglutarate + L-leucine <-> 4-methyl-2-oxopentanoate + L-glutamate | cytosol | 2.6.1.42, 2.6.1.6, 2.6.1.67 | 1154880.3.264_18.peg | -
2-oxoisovalerate dehydrogenase (acylating; 4-methyl-2-oxopentaoate) | 4-methyl-2-oxopentanoate + Coenzyme A + Nicotinamide adenine dinucleotide <-> Carbon dioxide + Isovaleryl-CoA + Nicotinamide adenine dinucleotide - reduced | cytosol | 1.2.1.25 | - | -
Valine Transaminase | 2-Oxoglutarate + L-valine <-> 3-methyl-2-oxobutanoate + L-glutamate | cytosol | 2.6.1.42, 2.6.1.6 | 1154880.3.264_18.peg | -
ketol-acid reductoisomerase (2-Acetolactate) | (S)-2-Aceto-2-hydroxybutanoate + proton + Nicotinamide adenine dinucleotide phosphate - reduced <-> (R)-2,3-Dihydroxy-3-methylpentanoate + Nicotinamide adenine dinucleotide phosphate | cytosol | 1.1.1.86 | - | -
Dihydroxy-acid dehydratase (2,3-dihydroxy-3-methylpentanoate) | (R)-2,3-Dihydroxy-3-methylpentanoate -> 3-methyl-2-oxopentanoate + Water | cytosol | 4.2.1.9 | - | -
(2R,3S)-2-methylmalyl-CoA hydro-lyase (2-methylfumaryl-CoA-forming) | L-erythro-3-Methylmalyl-CoA <-> Water + proton + Mesaconyl-CoA | cytosol | - | WP_000667365.1 | -

Subsystem: Valine, leucine, and isoleucine metabolism